61647.65 (emmamglass/ProbioticsAndWomensHealth): Ether lipid metabolism
Organism: Pluralibacter gergoviae
3 reactions and 2 genes.
The model file names no subsystems; reactions are grouped by the subsystem or pathway that their identifiers have in BiGG, VMH, KEGG or MetaCyc, so a group may be only a fragment of its pathway.
Gene identifiers with a prefix, such as ppul:RO07_21795, appear to be sequence matches in KEGG and can belong to other species.

- Plasmenylethanolamine + H2O <=> 2-Acyl-1-(1-alkenyl)-sn-glycero-3-phosphate + H+ + Aminoethanol in the cytosol. R07385 (EC 3.1.4.4), encoded by ppul:RO07_21795.
- 1-Radyl-2-acyl-sn-glycero-3-phosphocholine + H2O <=> 1-Alkyl-sn-glycero-3-phosphocholine + Carboxylic acid + H+ in the cytosol. Plasmanylcholine 2-acylhydrolase (EC 3.1.1.4), encoded by pge:LG71_05065.
- H2O + Plasmenylethanolamine <=> 1-Alkenylglycerophosphoethanolamine + Carboxylic acid + H+ in the cytosol. Plasmenylethanolamine 2-acylhydrolase (EC 3.1.1.4), encoded by pge:LG71_05065.

Genes: ppul:RO07_21795, pge:LG71_05065